One subsystem of SRR9220139.asm1 (Gibbons-Lab/2021_microbiome_course_data), a genome-scale metabolic model of an organism or community that the file does not name: 7 reactions and 7 genes.
The model file names no subsystems; reactions are grouped by the subsystem or pathway that their identifiers have in BiGG, VMH, KEGG or MetaCyc, so a group may be only a fragment of its pathway.

- DAMP + DATP <-> 2 DADP in the cytosol. Adenylate kinase (d form), encoded by k141_215_6.
- H2O + 3'-Phosphoadenylyl sulfate -> Adenosine 5'-phosphosulfate + Phosphate in the cytosol. 3'-Phospho-5'-adenylyl sulfate 3'-phosphohydrolase (EC 3.1.3.7), encoded by k141_19_18.
- CMP + CTP <-> 2 CDP in the cytosol. Adenylate kinase, encoded by k141_215_6.
- CTP + DCMP <-> CDP + DCDP in the cytosol. Adenylate kinase, encoded by k141_215_6.
- DUDP + H2O -> DUMP + H+ + Phosphate in the cytosol. Nucleoside-diphosphatase (dUDP) (EC 3.6.1.23), encoded by k141_95_36.
- ATP + DIDP; 2'-deoxyinosine-5'-diphosphate(3-) <-> ADP + DITP(4-) in the cytosol. Nucleoside-diphosphate kinase (ATP dIDP) (EC 2.7.4.6), encoded by k141_120_65.
- ATP + H+ + Sulfate -> Adenosine 5'-phosphosulfate + Diphosphate in the cytosol. Sulfate adenylyltransferase (EC 2.7.7.4), encoded by k141_48_96 or (k141_48_97 and k141_48_98).

Subsystem: Nucleotides